A KEGG organism pathway
Organism: Paracoccidioides lutzii Pb01 (Eukaryotes > Fungi > Ascomycetes > Eurotiomycetes)
Derived from the reference map by orthology, which does not show that the pathway is active here.
Only part of this genome's gene assignments is listed here. (part 2 of 9)

[Reaction sequence 9 (genes listed for only part of it)]
2) 4-Phospho-L-aspartate <=> L-Aspartate 4-semialdehyde. L-Aspartate 4-semialdehyde + Orthophosphate + NADP+ <=> 4-Phospho-L-aspartate + NADPH + H+ (R02291, EC 1.2.1.11). Catalysed by aspartate-semialdehyde dehydrogenase: PAAG_08065.
3) L-Aspartate 4-semialdehyde <=> L-Homoserine. L-Homoserine + NAD+ <=> L-Aspartate 4-semialdehyde + NADH + H+ (R01773, EC 1.1.1.3). Catalysed by homoserine dehydrogenase: PAAG_01991. Alternatively: L-Homoserine + NADP+ <=> L-Aspartate 4-semialdehyde + NADPH + H+ (R01775, EC 1.1.1.3). Catalysed by homoserine dehydrogenase: PAAG_01991.
4) L-Homoserine <=> O-Succinyl-L-homoserine. Succinyl-CoA + L-Homoserine <=> CoA + O-Succinyl-L-homoserine (R01777, EC 2.3.1.46). Catalysed by homoserine O-acetyltransferase/O-succinyltransferase: PAAG_04925.
5) O-Succinyl-L-homoserine <=> L-Cystathionine. O-Succinyl-L-homoserine + L-Cysteine <=> L-Cystathionine + Succinate (R03260, EC 2.5.1.48). Catalysed by cystathionine gamma-synthase: PAAG_08928.
6) From the product of step 3: L-Homoserine <=> O-Phospho-L-homoserine. ATP + L-Homoserine <=> ADP + O-Phospho-L-homoserine (R01771, EC 2.7.1.39). Catalysed by homoserine kinase: PAAG_04348.
7) O-Phospho-L-homoserine <=> L-Cystathionine. Reaction R13363.
8) L-Cystathionine <=> L-Homocysteine. L-Cystathionine + H2O <=> L-Homocysteine + Ammonia + Pyruvate (R01286, EC 4.4.1.13). Catalysed by cysteine-S-conjugate beta-lyase: PAAG_08405.
9) L-Homocysteine <=> L-Methionine. 5-Methyltetrahydropteroyltri-L-glutamate + L-Homocysteine <=> Tetrahydropteroyltri-L-glutamate + L-Methionine (R04405, EC 2.1.1.14). Catalysed by 5-methyltetrahydropteroyltriglutamate--homocysteine methyltransferase: PAAG_07626.

[Reaction sequence 10]
1) ADP <=> dADP. dADP + Thioredoxin disulfide + H2O <=> Thioredoxin + ADP (R02017, EC 1.17.4.1). Catalysed by ribonucleoside-diphosphate reductase subunit M1: PAAG_07682; ribonucleoside-diphosphate reductase subunit M2: PAAG_02499.
2) dADP <=> dATP. ATP + dADP <=> ADP + dATP (R01137, EC 2.7.4.6). Catalysed by nucleoside-diphosphate kinase: PAAG_04291.
3) New starting compound: GDP <=> dGDP. dGDP + Thioredoxin disulfide + H2O <=> GDP + Thioredoxin (R02019, EC 1.17.4.1). Catalysed by ribonucleoside-diphosphate reductase subunit M1: PAAG_07682; ribonucleoside-diphosphate reductase subunit M2: PAAG_02499.
4) dGDP <=> dGTP. ATP + dGDP <=> ADP + dGTP (R01857, EC 2.7.4.6). Catalysed by nucleoside-diphosphate kinase: PAAG_04291.
5) New starting compound: CDP <=> dCDP. dCDP + Thioredoxin disulfide + H2O <=> Thioredoxin + CDP (R02024, EC 1.17.4.1). Catalysed by ribonucleoside-diphosphate reductase subunit M1: PAAG_07682; ribonucleoside-diphosphate reductase subunit M2: PAAG_02499.
6) dCDP <=> dCTP. ATP + dCDP <=> ADP + dCTP (R02326, EC 2.7.4.6). Catalysed by nucleoside-diphosphate kinase: PAAG_04291.
7) New starting compound: UDP <=> dUDP. dUDP + Thioredoxin disulfide + H2O <=> Thioredoxin + UDP (R02018, EC 1.17.4.1). Catalysed by ribonucleoside-diphosphate reductase subunit M1: PAAG_07682; ribonucleoside-diphosphate reductase subunit M2: PAAG_02499.
8) dUDP <=> dUTP. ATP + dUDP <=> ADP + dUTP (R02331, EC 2.7.4.6). Catalysed by nucleoside-diphosphate kinase: PAAG_04291.

[Reaction sequence 11]
1) Oxaloacetate <=> Phosphoenolpyruvate. ATP + Oxaloacetate <=> ADP + Phosphoenolpyruvate + CO2 (R00341, EC 4.1.1.49). Catalysed by phosphoenolpyruvate carboxykinase (ATP): PAAG_08203.
2) Phosphoenolpyruvate <=> 2-Phospho-D-glycerate. Reaction R00658 (PAAG_00771), as in step 9 of reaction sequence 6.
3) 2-Phospho-D-glycerate <=> 3-Phospho-D-glycerate. Reaction R01518 (PAAG_07410), as in step 8 of reaction sequence 6.
4) 3-Phospho-D-glycerate <=> 3-Phospho-D-glyceroyl phosphate. Reaction R01512 (PAAG_02869), as in step 7 of reaction sequence 6.
5) 3-Phospho-D-glyceroyl phosphate <=> D-Glyceraldehyde 3-phosphate. Reaction R01061 (PAAG_08468), as in step 6 of reaction sequence 6.
6) D-Glyceraldehyde 3-phosphate <=> Glycerone phosphate. Reaction R01015 (PAAG_02585, PAAG_06460), as in step 5 of reaction sequence 6.
7) Glycerone phosphate + D-Glyceraldehyde 3-phosphate <=> D-Fructose 1,6-bisphosphate. Reaction R01068 (PAAG_01995, PAAG_06104), as in step 4 of reaction sequence 6.
8) D-Fructose 1,6-bisphosphate <=> D-Fructose 6-phosphate. D-Fructose 1,6-bisphosphate + H2O <=> D-Fructose 6-phosphate + Orthophosphate (R00762, EC 3.1.3.11). Catalysed by fructose-1,6-bisphosphatase I: PAAG_02682.

[Reaction sequence 12]
1) Glycine <=> 5-Aminolevulinate. Succinyl-CoA + Glycine <=> 5-Aminolevulinate + CoA + CO2 (R00830, EC 2.3.1.37). Catalysed by 5-aminolevulinate synthase: PAAG_00397.
2) 5-Aminolevulinate <=> Porphobilinogen. 2 5-Aminolevulinate <=> Porphobilinogen + 2 H2O (R00036, EC 4.2.1.24). Catalysed by porphobilinogen synthase: PAAG_00299.
3) Porphobilinogen <=> Hydroxymethylbilane. 4 Porphobilinogen + H2O <=> Hydroxymethylbilane + 4 Ammonia (R00084, EC 2.5.1.61). Catalysed by hydroxymethylbilane synthase: PAAG_02418.
4) Hydroxymethylbilane <=> Uroporphyrinogen III. Hydroxymethylbilane <=> Uroporphyrinogen III + H2O (R03165, EC 4.2.1.75). Catalysed by uroporphyrinogen-III synthase: PAAG_05032.
5) Uroporphyrinogen III <=> Coproporphyrinogen III. Uroporphyrinogen III <=> Coproporphyrinogen III + 4 CO2 (R03197, EC 4.1.1.37). Catalysed by uroporphyrinogen decarboxylase: PAAG_00799.
6) Coproporphyrinogen III <=> Protoporphyrinogen IX. Coproporphyrinogen III + Oxygen <=> Protoporphyrinogen IX + 2 CO2 + 2 H2O (R03220, EC 1.3.3.3). Catalysed by coproporphyrinogen III oxidase: PAAG_08013.
7) Protoporphyrinogen IX <=> Protoporphyrin. Protoporphyrinogen IX + 3 Oxygen <=> Protoporphyrin + 3 Hydrogen peroxide (R03222, EC 1.3.3.4). Catalysed by protoporphyrinogen/coproporphyrinogen III oxidase: PAAG_01134.
8) Protoporphyrin <=> Heme. Protoporphyrin + Fe2+ <=> Heme + 2 H+ (R00310, EC 4.98.1.1). Catalysed by protoporphyrin/coproporphyrin ferrochelatase: PAAG_08770.

[Reaction sequence 13 (genes listed for only part of it)]
1) AMP <=> IMP. AMP + H2O <=> IMP + Ammonia (R00181, EC 3.5.4.6). Catalysed by AMP deaminase: PAAG_01768.
2) IMP <=> Inosine. IMP + H2O <=> Inosine + Orthophosphate (R01126, EC 3.1.3.99, 3.1.3.-). Catalysed by IMP and pyridine-specific 5'-nucleotidase: PAAG_01584 (PAAG_11311).
3) From the substrate of step 1: AMP <=> Adenosine. Reaction R00183.
4) Adenosine <=> Inosine. Adenosine + H2O <=> Inosine + Ammonia (R01560, EC 3.5.4.4). Catalysed by adenosine deaminase CECR1: PAAG_04324, PAAG_04972, PAAG_06306.
5) Inosine <=> Hypoxanthine. Inosine + Orthophosphate <=> Hypoxanthine + alpha-D-Ribose 1-phosphate (R01863, EC 2.4.2.1). Catalysed by purine-nucleoside phosphorylase: PAAG_08438.
6) Hypoxanthine <=> Xanthine. Hypoxanthine + NAD+ + H2O <=> Xanthine + NADH + H+ (R01768, EC 1.17.1.4). Catalysed by xanthine dehydrogenase/oxidase: PAAG_02640, PAAG_03629. Alternatively: Hypoxanthine + Oxygen + H2O <=> Xanthine + Hydrogen peroxide (R01769, EC 1.17.3.2). Catalysed by xanthine dehydrogenase/oxidase: PAAG_02640, PAAG_03629.
7) Xanthine <=> Urate. Xanthine + NAD+ + H2O <=> Urate + NADH + H+ (R02103, EC 1.17.1.4). Catalysed by xanthine dehydrogenase/oxidase: PAAG_02640, PAAG_03629. Alternatively: Xanthine + H2O + Oxygen <=> Urate + Hydrogen peroxide (R02107, EC 1.17.3.2). Catalysed by xanthine dehydrogenase/oxidase: PAAG_02640, PAAG_03629.

[Reaction sequence 14]
1) Phosphoenolpyruvate + D-Erythrose 4-phosphate <=> 2-Dehydro-3-deoxy-D-arabino-heptonate 7-phosphate. Phosphoenolpyruvate + D-Erythrose 4-phosphate + H2O <=> 2-Dehydro-3-deoxy-D-arabino-heptonate 7-phosphate + Orthophosphate (R01826, EC 2.5.1.54). Catalysed by 3-deoxy-7-phosphoheptulonate synthase: PAAG_01383, PAAG_03237, PAAG_06096.
2) 2-Dehydro-3-deoxy-D-arabino-heptonate 7-phosphate <=> 3-Dehydroquinate. 2-Dehydro-3-deoxy-D-arabino-heptonate 7-phosphate <=> 3-Dehydroquinate + Orthophosphate (R03083, EC 4.2.3.4). Catalysed by pentafunctional AROM polypeptide: PAAG_07102.
3) 3-Dehydroquinate <=> 3-Dehydroshikimate. 3-Dehydroquinate <=> 3-Dehydroshikimate + H2O (R03084, EC 4.2.1.10). Catalysed by pentafunctional AROM polypeptide: PAAG_07102.
4) 3-Dehydroshikimate <=> Shikimate. Shikimate + NADP+ <=> 3-Dehydroshikimate + NADPH + H+ (R02413, EC 1.1.1.25). Catalysed by pentafunctional AROM polypeptide: PAAG_07102.
5) Shikimate <=> Shikimate 3-phosphate. ATP + Shikimate <=> ADP + Shikimate 3-phosphate (R02412, EC 2.7.1.71). Catalysed by pentafunctional AROM polypeptide: PAAG_07102.
6) Shikimate 3-phosphate <=> 5-O-(1-Carboxyvinyl)-3-phosphoshikimate. Phosphoenolpyruvate + Shikimate 3-phosphate <=> Orthophosphate + 5-O-(1-Carboxyvinyl)-3-phosphoshikimate (R03460, EC 2.5.1.19). Catalysed by pentafunctional AROM polypeptide: PAAG_07102.
7) 5-O-(1-Carboxyvinyl)-3-phosphoshikimate <=> Chorismate. 5-O-(1-Carboxyvinyl)-3-phosphoshikimate <=> Chorismate + Orthophosphate (R01714, EC 4.2.3.5). Catalysed by chorismate synthase: PAAG_07659.

[Reaction sequence 15 (genes listed for only part of it)]
1) 4-Hydroxybenzoate + all-trans-Polyprenyl diphosphate <=> 4-Hydroxy-3-polyprenylbenzoate. all-trans-Polyprenyl diphosphate + 4-Hydroxybenzoate <=> 4-Hydroxy-3-polyprenylbenzoate + Diphosphate (R05000, EC 2.5.1.39). Catalysed by 4-hydroxybenzoate polyprenyltransferase: PAAG_07489.
2) 4-Hydroxy-3-polyprenylbenzoate <=> 3,4-Dihydroxy-5-polyprenylbenzoate. 4-Hydroxy-3-polyprenylbenzoate + 2 Reduced [2Fe-2S] ferredoxin + Oxygen + 2 H+ <=> 3,4-Dihydroxy-5-polyprenylbenzoate + 2 Oxidized [2Fe-2S] ferredoxin + H2O (R08770, EC 1.14.15.45). Catalysed by 4-hydroxy-3-polyprenylbenzoate 5-hydroxylase / 2-methoxy-6-polyprenylphenol 4-hydroxylase: PAAG_07027.
3) 3,4-Dihydroxy-5-polyprenylbenzoate <=> 3-Methoxy-4-hydroxy-5-polyprenylbenzoate. 3,4-Dihydroxy-5-polyprenylbenzoate + S-Adenosyl-L-methionine <=> 3-Methoxy-4-hydroxy-5-polyprenylbenzoate + S-Adenosyl-L-homocysteine (R08771, EC 2.1.1.114). Catalysed by polyprenyldihydroxybenzoate methyltransferase / 3-demethylubiquinol 3-O-methyltransferase: PAAG_07075.
4) 3-Methoxy-4-hydroxy-5-polyprenylbenzoate <=> 2-Polyprenyl-6-methoxyphenol. 3-Methoxy-4-hydroxy-5-polyprenylbenzoate <=> 2-Polyprenyl-6-methoxyphenol + CO2 (R08772, EC 4.1.1.130). Catalysed by 4-hydroxy-3-methoxy-5-polyprenylbenzoate decarboxylase: PAAG_05904.
5) 2-Polyprenyl-6-methoxyphenol <=> 2-Methoxy-6-all-trans-polyprenyl-1,4-benzoquinol. 2-Polyprenyl-6-methoxyphenol + 2 Reduced [2Fe-2S] ferredoxin + Oxygen + 2 H+ <=> 2-Methoxy-6-all-trans-polyprenyl-1,4-benzoquinol + 2 Oxidized [2Fe-2S] ferredoxin + H2O (R13426, EC 1.14.15.46). Catalysed by 4-hydroxy-3-polyprenylbenzoate 5-hydroxylase / 2-methoxy-6-polyprenylphenol 4-hydroxylase: PAAG_07027.
6) 2-Methoxy-6-all-trans-polyprenyl-1,4-benzoquinol <=> 5-Methoxy-2-methyl-3-(all-trans-polyprenyl)benzene-1,4-diol. S-Adenosyl-L-methionine + 2-Methoxy-6-all-trans-polyprenyl-1,4-benzoquinol <=> S-Adenosyl-L-homocysteine + 5-Methoxy-2-methyl-3-(all-trans-polyprenyl)benzene-1,4-diol (R09737, EC 2.1.1.201). Catalysed by 2-methoxy-6-polyprenyl-1,4-benzoquinol methylase: PAAG_08127.
7) 5-Methoxy-2-methyl-3-(all-trans-polyprenyl)benzene-1,4-diol => 2-Polyprenyl-3-methyl-6-methoxy-1,4-benzoquinone. Reaction R13456.
8) 2-Polyprenyl-3-methyl-6-methoxy-1,4-benzoquinone <=> 2-Polyprenyl-3-methyl-5-hydroxy-6-methoxy-1,4-benzoquinone. 2-Polyprenyl-3-methyl-6-methoxy-1,4-benzoquinone + NADH + Oxygen <=> 2-Polyprenyl-3-methyl-5-hydroxy-6-methoxy-1,4-benzoquinone + NAD+ + H2O (R13408, EC 1.14.13.253). Catalysed by 3-demethoxyubiquinone 3-hydroxylase (NADH): PAAG_03346.
9) 2-Polyprenyl-3-methyl-5-hydroxy-6-methoxy-1,4-benzoquinone <=> Ubiquinone. 2-Polyprenyl-3-methyl-5-hydroxy-6-methoxy-1,4-benzoquinone + S-Adenosyl-L-methionine <=> Ubiquinone + S-Adenosyl-L-homocysteine (R08781, EC 2.1.1.64). Catalysed by polyprenyldihydroxybenzoate methyltransferase / 3-demethylubiquinol 3-O-methyltransferase: PAAG_07075.

[Reaction sequence 16]
1) Acetyl-CoA <=> Acetoacetyl-CoA. 2 Acetyl-CoA <=> CoA + Acetoacetyl-CoA (R00238, EC 2.3.1.16, 2.3.1.9). Catalysed by acetyl-CoA C-acetyltransferase: PAAG_03447, PAAG_07786; acetyl-CoA acyltransferase 1: PAAG_01387, PAAG_02664, PAAG_03689, PAAG_07746.
2) Acetoacetyl-CoA + Acetyl-CoA <=> (S)-3-Hydroxy-3-methylglutaryl-CoA. (S)-3-Hydroxy-3-methylglutaryl-CoA + CoA <=> Acetyl-CoA + H2O + Acetoacetyl-CoA (R01978, EC 2.3.3.10). Catalysed by hydroxymethylglutaryl-CoA synthase: PAAG_02016.
3) (S)-3-Hydroxy-3-methylglutaryl-CoA <=> (R)-Mevalonate. (R)-Mevalonate + CoA + 2 NADP+ <=> (S)-3-Hydroxy-3-methylglutaryl-CoA + 2 NADPH + 2 H+ (R02082, EC 1.1.1.34). Catalysed by hydroxymethylglutaryl-CoA reductase (NADPH): PAAG_05791.
4) (R)-Mevalonate <=> (R)-5-Phosphomevalonate. ATP + (R)-Mevalonate <=> ADP + (R)-5-Phosphomevalonate (R02245, EC 2.7.1.36). Catalysed by mevalonate kinase: PAAG_00718.
5) (R)-5-Phosphomevalonate <=> (R)-5-Diphosphomevalonate. ATP + (R)-5-Phosphomevalonate <=> ADP + (R)-5-Diphosphomevalonate (R03245, EC 2.7.4.2). Catalysed by phosphomevalonate kinase: PAAG_02292 (PAAG_11463).
6) (R)-5-Diphosphomevalonate <=> Isopentenyl diphosphate. ATP + (R)-5-Diphosphomevalonate <=> ADP + Orthophosphate + Isopentenyl diphosphate + CO2 (R01121, EC 4.1.1.33). Catalysed by diphosphomevalonate decarboxylase: PAAG_07591.
7) Isopentenyl diphosphate <=> Dimethylallyl diphosphate (R01123, EC 5.3.3.2). Catalysed by isopentenyl-diphosphate Delta-isomerase: PAAG_03960.

[Reaction sequence 17]
1) Chorismate <=> Anthranilate. Chorismate + Ammonia <=> Anthranilate + Pyruvate + H2O (R00985, EC 4.1.3.27). Catalysed by anthranilate synthase component I: PAAG_05005; anthranilate synthase / indole-3-glycerol phosphate synthase / phosphoribosylanthranilate isomerase: PAAG_08668. Alternatively: Chorismate + L-Glutamine <=> Anthranilate + Pyruvate + L-Glutamate (R00986, EC 4.1.3.27). Catalysed by anthranilate synthase component I: PAAG_05005; anthranilate synthase / indole-3-glycerol phosphate synthase / phosphoribosylanthranilate isomerase: PAAG_08668.
2) Anthranilate <=> N-(5-Phospho-D-ribosyl)anthranilate. N-(5-Phospho-D-ribosyl)anthranilate + Diphosphate <=> Anthranilate + 5-Phospho-alpha-D-ribose 1-diphosphate (R01073, EC 2.4.2.18). Catalysed by anthranilate phosphoribosyltransferase: PAAG_02762.
3) N-(5-Phospho-D-ribosyl)anthranilate <=> 1-(2-Carboxyphenylamino)-1-deoxy-D-ribulose 5-phosphate (R03509, EC 5.3.1.24). Catalysed by anthranilate synthase / indole-3-glycerol phosphate synthase / phosphoribosylanthranilate isomerase: PAAG_08668.
4) 1-(2-Carboxyphenylamino)-1-deoxy-D-ribulose 5-phosphate <=> Indoleglycerol phosphate. 1-(2-Carboxyphenylamino)-1-deoxy-D-ribulose 5-phosphate <=> Indoleglycerol phosphate + CO2 + H2O (R03508, EC 4.1.1.48). Catalysed by anthranilate synthase / indole-3-glycerol phosphate synthase / phosphoribosylanthranilate isomerase: PAAG_08668.
5) Indoleglycerol phosphate <=> L-Tryptophan. L-Serine + Indoleglycerol phosphate <=> L-Tryptophan + D-Glyceraldehyde 3-phosphate + H2O (R02722, EC 4.2.1.20). Catalysed by tryptophan synthase: PAAG_06289.

[Reaction sequence 18]
1) Acetyl-CoA + Oxaloacetate <=> Citrate. Reaction R00351 (PAAG_08075, PAAG_04550), as in step 1 of reaction sequence 2.
2) Citrate <=> cis-Aconitate. Reaction R01325 (PAAG_05048), as in step 2 of reaction sequence 2.
3) cis-Aconitate <=> Isocitrate. Reaction R01900 (PAAG_05048), as in step 2 of reaction sequence 2.
4) Isocitrate <=> Glyoxylate. Isocitrate <=> Succinate + Glyoxylate (R00479, EC 4.1.3.1). Catalysed by isocitrate/methylisocitrate lyase: PAAG_04549, PAAG_06951.
5) Acetyl-CoA + Glyoxylate <=> (S)-Malate. (S)-Malate + CoA <=> Acetyl-CoA + H2O + Glyoxylate (R00472, EC 2.3.3.9). Catalysed by malate synthase: PAAG_04542.
6) (S)-Malate <=> Oxaloacetate. Reaction R00342 (PAAG_00053, PAAG_08449), as in step 10 of reaction sequence 2.

[Reaction sequence 19]
1) Propanoyl-CoA <=> Propenoyl-CoA. Propanoyl-CoA + Oxygen <=> Propenoyl-CoA + Hydrogen peroxide (R12356, EC 1.3.3.6). Catalysed by acyl-CoA oxidase: PAAG_03116, PAAG_07421, PAAG_07422.
2) Propenoyl-CoA <=> 3-Hydroxypropionyl-CoA. 3-Hydroxypropionyl-CoA <=> Propenoyl-CoA + H2O (R03045, EC 4.2.1.17). Catalysed by enoyl-CoA hydratase: PAAG_06309.
3) 3-Hydroxypropionyl-CoA <=> 3-Hydroxypropanoate. 3-Hydroxypropanoate + CoA <=> 3-Hydroxypropionyl-CoA + H2O (R03158, EC 3.1.2.4). Catalysed by 3-hydroxyisobutyryl-CoA hydrolase: PAAG_02554.
4) 3-Hydroxypropanoate <=> 3-Oxopropanoate. 3-Hydroxypropanoate + NAD+ <=> 3-Oxopropanoate + NADH + H+ (R01608, EC 1.1.1.59). Catalysed by 3-hydroxyisobutyrate/3-hydroxypropionate dehydrogenase: PAAG_03978.
5) 3-Oxopropanoate <=> Acetyl-CoA. 3-Oxopropanoate + CoA + NAD+ <=> Acetyl-CoA + CO2 + NADH + H+ (R00705, EC 1.2.1.18, 1.2.1.27). Catalysed by malonate-semialdehyde dehydrogenase (acetylating) / methylmalonate-semialdehyde dehydrogenase: PAAG_07036. Alternatively: 3-Oxopropanoate + CoA + NADP+ <=> Acetyl-CoA + CO2 + NADPH + H+ (R00706, EC 1.2.1.18). Catalysed by malonate-semialdehyde dehydrogenase (acetylating) / methylmalonate-semialdehyde dehydrogenase: PAAG_07036.

[Reaction sequence 20]
1) UDP <=> dUDP. Reaction R02018 (PAAG_07682, PAAG_02499), as in step 7 of reaction sequence 10.
2) dUDP <=> dUTP. Reaction R02331 (PAAG_04291), as in step 8 of reaction sequence 10.
3) dUTP <=> dUMP. dUTP + H2O <=> dUMP + Diphosphate (R02100, EC 3.6.1.23). Catalysed by dUTP diphosphatase: PAAG_05611.
4) dUMP <=> dTMP. dUMP + 5,10-Methylenetetrahydrofolate <=> Dihydrofolate + dTMP (R02101, EC 2.1.1.45). Catalysed by thymidylate synthase: PAAG_08597.
5) dTMP <=> dTDP. ATP + dTMP <=> ADP + dTDP (R02094, EC 2.7.4.9). Catalysed by dTMP kinase: PAAG_04297.
6) dTDP <=> dTTP. ATP + dTDP <=> ADP + dTTP (R02093, EC 2.7.4.6). Catalysed by nucleoside-diphosphate kinase: PAAG_04291.

[Reaction sequence 21]
1) IMP <=> Xanthosine 5'-phosphate. IMP + NAD+ + H2O <=> Xanthosine 5'-phosphate + NADH + H+ (R01130, EC 1.1.1.205). Catalysed by IMP dehydrogenase: PAAG_05803.
2) Xanthosine 5'-phosphate <=> GMP. ATP + Xanthosine 5'-phosphate + Ammonia <=> AMP + Diphosphate + GMP (R01230, EC 6.3.5.2). Catalysed by GMP synthase (glutamine-hydrolysing): PAAG_08797. Alternatively: ATP + Xanthosine 5'-phosphate + L-Glutamine + H2O <=> AMP + Diphosphate + GMP + L-Glutamate (R01231, EC 6.3.5.2). Catalysed by GMP synthase (glutamine-hydrolysing): PAAG_08797.
3) GMP <=> GDP. ATP + GMP <=> ADP + GDP (R00332, EC 2.7.4.8). Catalysed by guanylate kinase: PAAG_00316.
4) GDP <=> GTP. ATP + GDP <=> ADP + GTP (R00330, EC 2.7.4.6). Catalysed by nucleoside-diphosphate kinase: PAAG_04291.

[Reaction sequence 22]
1) UMP <=> UDP. ATP + UMP <=> ADP + UDP (R00158, EC 2.7.4.14). Catalysed by UMP-CMP kinase: PAAG_06700.
2) UDP <=> UTP. ATP + UDP <=> ADP + UTP (R00156, EC 2.7.4.6). Catalysed by nucleoside-diphosphate kinase: PAAG_04291.
3) UTP <=> CTP. ATP + UTP + Ammonia <=> ADP + Orthophosphate + CTP (R00571, EC 6.3.4.2). Catalysed by CTP synthase: PAAG_07312. Alternatively: ATP + UTP + L-Glutamine + H2O <=> ADP + Orthophosphate + CTP + L-Glutamate (R00573, EC 6.3.4.2). Catalysed by CTP synthase: PAAG_07312.
4) CTP <=> CDP. ATP + CDP <=> ADP + CTP (R00570, EC 2.7.4.6). Catalysed by nucleoside-diphosphate kinase: PAAG_04291.

[Reaction sequence 23]
1) Tetrahydrofolate <=> 5,10-Methylenetetrahydrofolate. 5,10-Methylenetetrahydrofolate + Glycine + H2O <=> Tetrahydrofolate + L-Serine (R00945, EC 2.1.2.1). Catalysed by glycine hydroxymethyltransferase: PAAG_07412, PAAG_08512.
2) 5,10-Methylenetetrahydrofolate <=> 5,10-Methenyltetrahydrofolate. 5,10-Methylenetetrahydrofolate + NADP+ <=> 5,10-Methenyltetrahydrofolate + NADPH (R01220, EC 1.5.1.5). Catalysed by methylenetetrahydrofolate dehydrogenase (NADP+) / methenyltetrahydrofolate cyclohydrolase / formyltetrahydrofolate synthetase: PAAG_08349. Alternatively: 5,10-Methylenetetrahydrofolate + NAD+ <=> 5,10-Methenyltetrahydrofolate + NADH (R01218, EC 1.5.1.15). Catalysed by methylenetetrahydrofolate dehydrogenase (NAD+): PAAG_04821.
3) 5,10-Methenyltetrahydrofolate <=> 10-Formyltetrahydrofolate. 5,10-Methenyltetrahydrofolate + H2O <=> 10-Formyltetrahydrofolate + H+ (R01655, EC 3.5.4.9). Catalysed by methylenetetrahydrofolate dehydrogenase (NADP+) / methenyltetrahydrofolate cyclohydrolase / formyltetrahydrofolate synthetase: PAAG_08349.
4) 10-Formyltetrahydrofolate <=> Tetrahydrofolate. Tetrahydrofolate + Formate + ATP <=> ADP + Orthophosphate + 10-Formyltetrahydrofolate (R00943, EC 6.3.4.3). Catalysed by methylenetetrahydrofolate dehydrogenase (NADP+) / methenyltetrahydrofolate cyclohydrolase / formyltetrahydrofolate synthetase: PAAG_08349.

[Reaction sequence 24]
1) L-Tyrosine <=> 3-(4-Hydroxyphenyl)pyruvate. L-Tyrosine + 2-Oxoglutarate <=> 3-(4-Hydroxyphenyl)pyruvate + L-Glutamate (R00734, EC 2.6.1.1, 2.6.1.5, 2.6.1.57, 2.6.1.9). Catalysed by histidinol-phosphate aminotransferase: PAAG_02180; aromatic amino acid aminotransferase I / 2-aminoadipate transaminase: PAAG_05743; aspartate aminotransferase, cytoplasmic: PAAG_01144, PAAG_06506; aspartate aminotransferase, mitochondrial: PAAG_02603.
2) 3-(4-Hydroxyphenyl)pyruvate <=> Homogentisate. 3-(4-Hydroxyphenyl)pyruvate + Oxygen <=> Homogentisate + CO2 (R02521, EC 1.13.11.27). Catalysed by 4-hydroxyphenylpyruvate dioxygenase: PAAG_02615, PAAG_08166.
3) Homogentisate <=> 4-Maleylacetoacetate. Homogentisate + Oxygen <=> 4-Maleylacetoacetate (R02519, EC 1.13.11.5). Catalysed by homogentisate 1,2-dioxygenase: PAAG_08164.
4) 4-Maleylacetoacetate <=> 4-Fumarylacetoacetate (R03181, EC 5.2.1.2). Catalysed by maleylacetoacetate isomerase: PAAG_08162.
5) 4-Fumarylacetoacetate <=> Acetoacetate + Fumarate. Acetoacetate + Fumarate <=> 4-Fumarylacetoacetate + H2O (R01364, EC 3.7.1.2). Catalysed by fumarylacetoacetase: PAAG_08163.

[Reaction sequence 25]
1) Pimeloyl-[acyl-carrier protein] <=> 8-Amino-7-oxononanoate. Pimeloyl-[acyl-carrier protein] + L-Alanine <=> 8-Amino-7-oxononanoate + Acyl-carrier protein + CO2 (R10124, EC 2.3.1.47). Catalysed by 8-amino-7-oxononanoate synthase: PAAG_08155.
2) New starting compound: Pimeloyl-CoA <=> 8-Amino-7-oxononanoate. Pimeloyl-CoA + L-Alanine <=> 8-Amino-7-oxononanoate + CoA + CO2 (R03210, EC 2.3.1.47). Catalysed by 8-amino-7-oxononanoate synthase: PAAG_08155.
3) 8-Amino-7-oxononanoate <=> 7,8-Diaminononanoate. S-Adenosyl-L-methionine + 8-Amino-7-oxononanoate <=> S-Adenosyl-4-methylthio-2-oxobutanoate + 7,8-Diaminononanoate (R03231, EC 2.6.1.62). Catalysed by bifunctional dethiobiotin synthetase / spermidine---8-amino-7-oxononanoate transaminase: PAAG_08156.
4) 7,8-Diaminononanoate <=> Dethiobiotin. ATP + 7,8-Diaminononanoate + CO2 <=> ADP + Orthophosphate + Dethiobiotin (R03182, EC 6.3.3.3). Catalysed by bifunctional dethiobiotin synthetase / spermidine---8-amino-7-oxononanoate transaminase: PAAG_08156.
5) Dethiobiotin <=> Biotin. Dethiobiotin + Sulfur donor + 2 S-Adenosyl-L-methionine + 2 e- + 2 H+ <=> Biotin + 2 L-Methionine + 2 5'-Deoxyadenosine (R01078, EC 2.8.1.6). Catalysed by biotin synthase: PAAG_08157.

[Reaction sequence 26]
1) Palmitoyl-CoA <=> 3-Dehydrosphinganine. Palmitoyl-CoA + L-Serine <=> 3-Dehydrosphinganine + CoA + CO2 (R01281, EC 2.3.1.50). Catalysed by serine palmitoyltransferase: PAAG_02970, PAAG_05072.
2) 3-Dehydrosphinganine <=> Sphinganine. Sphinganine + NADP+ <=> 3-Dehydrosphinganine + NADPH + H+ (R02978, EC 1.1.1.102). Catalysed by 3-dehydrosphinganine reductase: PAAG_03024.
3) Sphinganine <=> Dihydroceramide. Acyl-CoA + Sphinganine <=> CoA + Dihydroceramide (R06517, EC 2.3.1.297). Catalysed by very-long-chain ceramide synthase: PAAG_04385, PAAG_05548.
4) Dihydroceramide <=> N-Acylsphingosine. Dihydroceramide + 2 Ferrocytochrome b5 + Oxygen + 2 H+ <=> N-Acylsphingosine + 2 Ferricytochrome b5 + 2 H2O (R06519, EC 1.14.19.17). Catalysed by sphingolipid 4-desaturase/C4-monooxygenase: PAAG_07567.
5) N-Acylsphingosine <=> Sphingosine. N-Acylsphingosine + H2O <=> Fatty acid + Sphingosine (R01494, EC 3.5.1.23). Catalysed by neutral ceramidase: PAAG_07881.

[Reaction sequence 27]
1) (Glc)3 (GlcNAc)2 (Man)9 (Asn)1 <=> (Glc)2 (GlcNAc)2 (Man)9 (Asn)1. H2O + G00009 <=> beta-D-Glucose + G00171 (R05979, EC 3.2.1.106). Catalysed by mannosyl-oligosaccharide glucosidase: PAAG_04602.
2) (Glc)2 (GlcNAc)2 (Man)9 (Asn)1 <=> (Glc)1 (GlcNAc)2 (Man)9 (Asn)1. H2O + G00171 <=> D-Glucose + G00010 (R05980, EC 3.2.1.207). Catalysed by mannosyl-oligosaccharide alpha-1,3-glucosidase: PAAG_04290.
3) (Glc)1 (GlcNAc)2 (Man)9 (Asn)1 <=> (GlcNAc)2 (Man)9 (Asn)1. H2O + G00010 <=> D-Glucose + G00011 (R05981, EC 3.2.1.207). Catalysed by mannosyl-oligosaccharide alpha-1,3-glucosidase: PAAG_04290.
4) (GlcNAc)2 (Man)9 (Asn)1 <=> (GlcNAc)2 (Man)8 (Asn)1. H2O + G00011 <=> D-Mannose + G10694 (R06722, EC 3.2.1.209). Catalysed by endoplasmic reticulum Man9GlcNAc2 1,2-alpha-mannosidase: PAAG_00769.
5) (GlcNAc)2 (Man)8 (Asn)1 <=> (GlcNAc)2 (Man)5 (Asn)1. G10694 + 3 H2O <=> G00012 + 3 D-Mannose (R12479, EC 3.2.1.113). Catalysed by mannosyl-oligosaccharide alpha-1,2-mannosidase: PAAG_05077, PAAG_05124, PAAG_05407, PAAG_06594.

[Reaction sequence 28 (genes listed for only part of it)]
1) Glycine + NAD+ <=> ADP-5-ethyl-4-methylthiazole-2-carboxylate. NAD+ + Glycine + [Protein]-L-cysteine <=> ADP-5-ethyl-4-methylthiazole-2-carboxylate + Nicotinamide + [Protein]-dehydroalanine + 3 H2O (R10685, EC 2.4.2.60). Catalysed by cysteine-dependent adenosine diphosphate thiazole synthase: PAAG_01125.
2) ADP-5-ethyl-4-methylthiazole-2-carboxylate <=> 2-(2-Carboxy-4-methylthiazol-5-yl)ethyl phosphate. Reaction R10711.
3) New starting compound: Pyridoxal phosphate <=> 4-Amino-2-methyl-5-(phosphooxymethyl)pyrimidine. Reaction R10686.
4) 4-Amino-2-methyl-5-(phosphooxymethyl)pyrimidine <=> 4-Amino-5-hydroxymethyl-2-methylpyrimidine diphosphate. ATP + 4-Amino-2-methyl-5-(phosphooxymethyl)pyrimidine <=> ADP + 4-Amino-5-hydroxymethyl-2-methylpyrimidine diphosphate (R04509, EC 2.7.4.7). Catalysed by hydroxymethylpyrimidine/phosphomethylpyrimidine kinase / thiaminase: PAAG_06485.
5) 4-Amino-5-hydroxymethyl-2-methylpyrimidine diphosphate + 2-(2-Carboxy-4-methylthiazol-5-yl)ethyl phosphate <=> Thiamin monophosphate. 4-Amino-5-hydroxymethyl-2-methylpyrimidine diphosphate + 2-(2-Carboxy-4-methylthiazol-5-yl)ethyl phosphate <=> Thiamin monophosphate + Diphosphate + CO2 (R10712, EC 2.5.1.3). Catalysed by thiamine-phosphate diphosphorylase / hydroxyethylthiazole kinase: PAAG_02219.
6) Thiamin monophosphate <=> Thiamine. Thiamin monophosphate + H2O <=> Thiamine + Orthophosphate (R02135, EC 3.1.3.1, 3.1.3.2). Catalysed by alkaline phosphatase: PAAG_06780; acid phosphatase: PAAG_08535; low molecular weight phosphotyrosine protein phosphatase: PAAG_03345.
7) Thiamine <=> Thiamin diphosphate. ATP + Thiamine <=> AMP + Thiamin diphosphate (R00619, EC 2.7.6.2). Catalysed by thiamine pyrophosphokinase: PAAG_00181.

[Reaction sequence 29]
1) L-Glutamate <=> 4-Aminobutanoate. L-Glutamate <=> 4-Aminobutanoate + CO2 (R00261, EC 4.1.1.15). Catalysed by glutamate decarboxylase: PAAG_03506, PAAG_04483, PAAG_07210.
2) 4-Aminobutanoate <=> Succinate semialdehyde. 4-Aminobutanoate + 2-Oxoglutarate <=> Succinate semialdehyde + L-Glutamate (R01648, EC 2.6.1.19). Catalysed by 4-aminobutyrate aminotransferase / (S)-3-amino-2-methylpropionate transaminase: PAAG_00468.
3) Succinate semialdehyde <=> Succinate. Succinate semialdehyde + NAD+ + H2O <=> Succinate + NADH + H+ (R00713, EC 1.2.1.16). Catalysed by succinate-semialdehyde dehydrogenase / glutarate-semialdehyde dehydrogenase: PAAG_08718. Alternatively: Succinate semialdehyde + NADP+ + H2O <=> Succinate + NADPH + H+ (R00714, EC 1.2.1.16, 1.2.1.79). Catalysed by succinate-semialdehyde dehydrogenase / glutarate-semialdehyde dehydrogenase: PAAG_08718.

[Reaction sequence 30]
1) L-Methionine <=> S-Adenosyl-L-methionine. Orthophosphate + Diphosphate + S-Adenosyl-L-methionine <=> ATP + L-Methionine + H2O (R00177, EC 2.5.1.6). Catalysed by S-adenosylmethionine synthetase: PAAG_02901, PAAG_07821.
2) S-Adenosyl-L-methionine <=> S-Adenosyl-L-homocysteine. S-Adenosyl-L-methionine + DNA cytosine <=> S-Adenosyl-L-homocysteine + 5-Methylcytosine in DNA (R04858, EC 2.1.1.37). Catalysed by DNA (cytosine-5)-methyltransferase 1: PAAG_04562, PAAG_05080.
3) S-Adenosyl-L-homocysteine <=> L-Homocysteine. S-Adenosyl-L-homocysteine + H2O <=> Adenosine + L-Homocysteine (R00192, EC 3.13.2.1). Catalysed by adenosylhomocysteinase: PAAG_02859.
4) L-Serine + L-Homocysteine <=> L-Cystathionine. L-Serine + L-Homocysteine <=> L-Cystathionine + H2O (R01290, EC 4.2.1.22). Catalysed by cystathionine beta-synthase: PAAG_08986.

[Reaction sequence 31]
1) IMP <=> N6-(1,2-Dicarboxyethyl)-AMP. GTP + IMP + L-Aspartate <=> GDP + Orthophosphate + N6-(1,2-Dicarboxyethyl)-AMP (R01135, EC 6.3.4.4). Catalysed by adenylosuccinate synthase: PAAG_02170.
2) N6-(1,2-Dicarboxyethyl)-AMP <=> AMP. N6-(1,2-Dicarboxyethyl)-AMP <=> Fumarate + AMP (R01083, EC 4.3.2.2). Catalysed by adenylosuccinate lyase: PAAG_04974.

Name of this pathway: Metabolic pathways - Paracoccidioides lutzii Pb01
KEGG pathway pbl01100
